blankName (saracardoso/Metabolic_Models): Terpenoid backbone biosynthesis
Organism: Homo sapiens
10 reactions and 8 genes.

1. MAR01573, EC 2.3.3.10
   acetoacetyl-CoA + acetyl-CoA + H2O → CoA + H+ + HMG-CoA  (mitochondria)
   Genes: HMGCS2
   Evidence: PMID 11479731, 11087424, 11108725, 1358203, 7893153 Closed in the default model.

2. MAR06901, EC 2.5.1.91
   farnesyl-PP + 7 isopentenyl-pPP → all-trans-decaprenyl-diphosphate + 7 PPi  (cytosol)
   Genes: PDSS1 or PDSS2

3. MAR06903, EC 2.5.1.39
   4-hydroxybenzoate + all-trans-decaprenyl-diphosphate → 3-decaprenyl-4-hydroxybenzoate + PPi  (mitochondria)
   Genes: COQ2

4. MAR06904, EC 1.14.13.-
   3-decaprenyl-4-hydroxybenzoate + H+ + NADPH + O2 → 3,4-dihydroxy-5-all-trans-decaprenylbenzoate + H2O + NADP+  (mitochondria)
   Genes: COQ6

5. MAR06905, EC 2.1.1.114
   3,4-dihydroxy-5-all-trans-decaprenylbenzoate + SAM → 3-methoxy-4-hydroxy-5-all-trans-decaprenylbenzoate + H+ + SAH  (mitochondria)
   Genes: COQ3

6. MAR06906, EC 4.1.1.-
   3-methoxy-4-hydroxy-5-all-trans-decaprenylbenzoate + H+ → 2-methoxy-6-(all-trans-decaprenyl)phenol + CO2  (mitochondria)

7. MAR06907, EC 1.14.13.-
   2-methoxy-6-(all-trans-decaprenyl)phenol + H+ + NADPH + O2 → 2-methoxy-6-all trans-decaprenyl-2-methoxy-1,4-benzoquinol + H2O + NADP+  (mitochondria)
   Genes: COQ6

8. MAR06908, EC 2.1.1.201
   2-methoxy-6-all trans-decaprenyl-2-methoxy-1,4-benzoquinol + SAM → 6-methoxy-3-methyl-2-all-trans-decaprenyl-1,4-benzoquinol + H+ + SAH  (mitochondria)
   Genes: COQ5

9. MAR06909, EC 1.14.-.-
   6-methoxy-3-methyl-2-all-trans-decaprenyl-1,4-benzoquinol + H+ + NADPH + O2 → 3-demethylubiquinol-10 + H2O + NADP+  (mitochondria)
   Genes: COQ7

10. MAR06910, EC 2.1.1.64
   3-demethylubiquinol-10 + SAM → H+ + SAH + ubiquinol  (mitochondria)
   Genes: COQ3